# Glutathione metabolism - Cutibacterium acnes subsp. defendens ATCC 11828
KEGG pathway pad00480
Organism: Cutibacterium acnes subsp. defendens ATCC 11828 (Prokaryotes > Bacteria > Actinomycetota > Cutibacterium)
The steps and any description are KEGG's general ones. This genome's genes are matched to them by orthology.
Only part of this genome's gene assignments is listed here.
Class: Metabolism > Metabolism of other amino acids

Reactions
- 5-Oxoproline => L-Glutamate. ATP + 5-Oxoproline + 2 H2O <=> ADP + Orthophosphate + L-Glutamate (R00251, EC 3.5.2.9). Catalysed by 5-oxoprolinase (ATP-hydrolysing) subunit A: TIIST44_06105.
- Cys-Gly => Glycine + L-Cysteine. Cys-Gly + H2O <=> L-Cysteine + Glycine (R00899, EC 3.4.11.1, 3.4.11.2). Catalysed by leucyl aminopeptidase: TIIST44_10985; aminopeptidase N: TIIST44_00945, TIIST44_02675.
- R-S-Cysteinylglycine => S-Substituted L-cysteine + Glycine. R-S-Cysteinylglycine + H2O <=> S-Substituted L-cysteine + Glycine (R04951, EC 3.4.11.1, 3.4.11.2). Catalysed by leucyl aminopeptidase: TIIST44_10985; aminopeptidase N: TIIST44_00945, TIIST44_02675.
- NADP+ => NADPH. Isocitrate + NADP+ <=> 2-Oxoglutarate + CO2 + NADPH + H+ (R00267, EC 1.1.1.42). Catalysed by isocitrate dehydrogenase: TIIST44_01510.
- NADP+ => NADPH. 6-Phospho-D-gluconate + NADP+ <=> D-Ribulose 5-phosphate + CO2 + NADPH + H+ (R01528, EC 1.1.1.44). Catalysed by 6-phosphogluconate dehydrogenase: TIIST44_00955.
- NADP+ => NADPH. beta-D-Glucose 6-phosphate + NADP+ <=> D-Glucono-1,5-lactone 6-phosphate + NADPH + H+ (R02736, EC 1.1.1.363, 1.1.1.49). Catalysed by glucose-6-phosphate 1-dehydrogenase: TIIST44_00810.
